One subsystem of output_orthofinder_from_CFT073 (PaulineGHG/aucomana), a genome-scale metabolic model of an organism or community that the file does not name: 4 reactions and 5 genes.

reaction | equation | compartment | EC | gene rule | PMID
Putative arginine deiminase | H2O + L-arginine <=> ammonium + L-citrulline | cytosol | - | UTI89_C4857 | -
Ornithine carbamoyltransferase | L-ornithine + carbamoyl phosphate <=> H+ + L-citrulline + phosphate | cytosol | - | (UTI89_C4860) or (UTI89_C4855) | -
Ornithine--oxo-glutarate aminotransferase | L-ornithine + 2-oxoglutarate <=> L-glutamate + L-glutamate-5-semialdehyde | cytosol | - | UTI89_C3511 | -
Pyrroline-5-carboxylate reductase | (S)-1-pyrroline-5-carboxylate + NAD(P)H + 2 H+ => L-proline + NAD(P)+ | cytosol | - | UTI89_C0405 | -

Subsystem: PWY-8187